One subsystem of 999409.3 (emmamglass/ProbioticsAndWomensHealth), a genome-scale metabolic model of [Clostridium] clostridioforme 90B1: 21 reactions and 68 genes.
The model file names no subsystems; reactions are grouped by the subsystem or pathway that their identifiers have in BiGG, VMH, KEGG or MetaCyc, so a group may be only a fragment of its pathway.
The model names genes by KEGG entries, such as ppd:Ppro_2017. These are probably homologs, not this organism's own genes.

reaction | equation | compartment | EC | gene rule | PMID
Phosphoglucomutase | Ribose 1-phosphate <=> alpha-D-Ribose 5-phosphate | cytosol | 5.4.2.2, 5.4.2.7 | ppd:Ppro_2017 or rix:RO1_18010 or lacy:A4V08_25905 or lacy:A4V08_21280 or salx:SALLE_v1c03860 or lacy:A4V08_21515 | -
Transketolase | D-Xylulose5-phosphate + alpha-D-Ribose 5-phosphate <=> Sedoheptulose7-phosphate + Glyceraldehyde3-phosphate | cytosol | 2.2.1.1 | lacy:A4V08_24920 or lacy:A4V08_28595 or ock:EXM22_09240 or lacy:A4V08_09110 or lacy:A4V08_18870 or cbol:CGC65_11825 or lacy:A4V08_24915 or lacy:A4V08_18865 or apv:Apar_0129 or lacy:A4V08_28600 or cbol:CGC65_11820 | -
2-Deoxy-D-Ribose-5-Phosphate Acetaldehyde-Lyase (D-Glyceraldehyde-3-Phosphate-Forming) | deoxyribose-5-phosphate <=> Acetaldehyde + Glyceraldehyde3-phosphate | cytosol | 4.1.2.4 | tid:Thein_0176 or cbol:CGC65_04760 or lacy:A4V08_25910 or lacy:A4V08_14470 | -
D-Fructose 6-phosphate:D-glyceraldehyde-3-phosphate glycolaldehyde transferase | D-Xylulose5-phosphate + D-Erythrose4-phosphate <=> 6-O-phosphonato-beta-D-fructofuranose + Glyceraldehyde3-phosphate | cytosol | 2.2.1.1 | lacy:A4V08_24920 or lacy:A4V08_28595 or ock:EXM22_09240 or lacy:A4V08_09110 or lacy:A4V08_18870 or cbol:CGC65_11825 or lacy:A4V08_24915 or lacy:A4V08_18865 or apv:Apar_0129 or lacy:A4V08_28600 or cbol:CGC65_11820 | -
Transaldolase | Glyceraldehyde3-phosphate + Sedoheptulose7-phosphate <=> D-fructose-6-phosphate + D-Erythrose4-phosphate | cytosol | 2.2.1.2 | lacy:A4V08_18725 or lacy:A4V08_25455 | -
2-Dehydro-3-Deoxy-D-Gluconate-6-Phosphate D-Glyceraldehyde-3-Phosphate-Lyase | 2-Keto-3-deoxy-6-phosphogluconate <=> Pyruvate + Glyceraldehyde3-phosphate | cytosol | 4.1.2.-, 4.1.2.14 | lacy:A4V08_04880 or lacy:A4V08_09285 | -
D-Arabino-Hex-3-Ulose-6-Phosphate Isomerase | D-arabino-6-Phospho-hex-3-ulose <=> 6-O-phosphonato-beta-D-fructofuranose | cytosol | 5.3.1.27 | lacy:A4V08_33490 or psey:GU243_15485 | -
Ribokinase | D-Ribose + ATP <=> ADP + H+ + ribose-5-phosphate | cytosol | 2.7.1.15 | lacy:A4V08_14465 or phau:PH4a_17015 or lacy:A4V08_18715 or lacy:A4V08_32900 or mbj:KQ51_01759 or cbol:CGC65_02780 or svi:Svir_18020 or anr:Ana3638_09170 or barb:AOA66_0599 or afg:AFULGI_00003570 | -
5-phosphoribose pyrophosphorylase | ATP + ribose-5-phosphate <=> AMP + H+ + PRPP | cytosol | 2.7.6.1 | lacy:A4V08_34590 or lacy:A4V08_11730 | -
5-phosphoribose isomerase | ribose-5-phosphate <=> D-Ribulose5-phosphate | cytosol | 5.3.1.6 | lacy:A4V08_22370 or sde:Sde_0612 or pcay:FRD00_24375 or cbol:CGC65_02860 or lacy:A4V08_18995 | -
Erythrose-4-Phosphate Epimerase | D-Ribulose5-phosphate <=> D-Xylulose5-phosphate | cytosol | 5.1.3.1 | lacy:A4V08_02570 or lacy:A4V08_06590 or lacy:A4V08_33465 or cbol:CGC65_03740 | -
Phosphogluconate Dehydrogenase (Decarboxylating) | NADP + 6-Phospho-D-gluconate <=> NADPH + CO2 + D-Ribulose5-phosphate | cytosol | 1.1.1.351, 1.1.1.44 | mkr:MKOR_00050 or snu:SPNA45_01674 or lacy:A4V08_13990 | -
Gluconokinase | GLCN + ATP <=> ADP + H+ + 6-Phospho-D-gluconate | cytosol | 2.7.1.12 | pstu:UIB01_10980 or plul:FOB45_07860 or pstt:CH92_12255 | -
6-Phosphogluconolactonase | 6-phospho-D-glucono-1-5-lactone + H2O <=> H+ + 6-Phospho-D-gluconate | cytosol | 3.1.1.31 | lacy:A4V08_18985 or scc:Spico_0154 or cbol:CGC65_00465 or lacy:A4V08_13985 | -
2-Deoxy-D-ribose 1-phosphate 1,5-phosphomutase | deoxyribose-1-phosphate <=> deoxyribose-5-phosphate | cytosol | 5.4.2.7 | lacy:A4V08_25905 | -
Deoxyribokinase | ADP + H+ + deoxyribose-5-phosphate <=> Thyminose + ATP | cytosol | 2.7.1.15 | lacy:A4V08_14465 or phau:PH4a_17015 or lacy:A4V08_18715 or lacy:A4V08_32900 or mbj:KQ51_01759 or cbol:CGC65_02780 or svi:Svir_18020 or anr:Ana3638_09170 or barb:AOA66_0599 or afg:AFULGI_00003570 | -
glyceraldehyde ferredoxin oxidoreductase | H2O + D-Glyceraldehyde + Oxidizedferredoxin <=> 3 H+ + Glycerate + Reducedferredoxin | cytosol | 1.2.7.5 | lacy:A4V08_06010 | -
ATP:(R)-glycerate 2-phosphotransferase | ATP + Glycerate <=> 2-Phospho-D-glycerate + ADP + H+ | cytosol | 2.7.1.-, 2.7.1.165, 2.7.1.31 | caer:CSV91_07250 or lacy:A4V08_24830 or cbol:CGC65_04970 | -
6-phosphoglucose dehydrogenase | NADP + beta-D-Glucose 6-phosphate <=> NADPH + H+ + 6-phospho-D-glucono-1-5-lactone | cytosol | 1.1.1.49 | lacy:A4V08_13995 | -
D-Gluconate Hydro-Lyase (2-Dehydro-3-Deoxy-D-Gluconate-Forming) | GLCN => 2-keto-3-deoxygluconate + H2O | cytosol | 4.2.1.140, 4.2.1.39 | pprt:ET464_05675 | -
ATP:2-dehydro-3-deoxy-D-gluconate 6-phosphotransferase | ATP + 2-keto-3-deoxygluconate <=> 2-Dehydro-3-deoxy-D-galactonate 6-phosphate + ADP + H+ | cytosol | 2.7.1.45 | lacy:A4V08_04870 or lacy:A4V08_04875 or llp:GH975_03455 or sulz:C1J03_17390 | -

Subsystem: Pentose phosphate pathway